bin1 (pavan-kumar-s/community_modelling): L-lysine biosynthesis V
Organism: an organism or community that the file does not name
5 reactions and 4 genes.

1. Isocitrate:NAD+ oxidoreductase (decarboxylating), EC 1.1.1.286, 1.1.1.41
   NAD + Isocitrate → CO2 + NADH + 2-Oxoglutarate  (cytosol)
   Genes: (NODE_1_1114693_1115745 or NODE_5_241618_240548) and NODE_22_56327_55089

2. L-2-Aminoadipate:2-oxoglutarate aminotransferase, EC 2.6.1.39
   2-Oxoglutarate + L-2-Aminoadipate ⇌ L-Glutamate + 2-Oxoadipate  (cytosol)
   Genes: NODE_2_486293_485130

3. (1R,2S)-1-hydroxybutane-1,2,4-tricarboxylate:NAD+ oxidoreductase (decarboxylating), EC 1.1.1.87, 1.1.1.286
   NAD + Homoisocitrate → CO2 + NADH + 2-Oxoadipate  (cytosol)

4. Isocitrate:NAD+ oxidoreductase (decarboxylating), EC 1.1.1.87, 1.1.1.286
   NAD + D-threo-Isocitric acid → CO2 + NADH + 2-Oxoglutarate  (cytosol)

5. Isocitrate:NAD+ oxidoreductase (decarboxylating), EC 1.1.1.87, 1.1.1.286
   NAD + D-erythro-Isocitric acid → CO2 + NADH + 2-Oxoglutarate  (cytosol)